Exchange and demand reactions in Corynebacterium kroppenstedtii DSM 44385
Subsystem of 645127.4 (emmamglass/ProbioticsAndWomensHealth), a genome-scale metabolic model of Corynebacterium kroppenstedtii DSM 44385. It holds 48 reactions.

Boundary reactions, extracellular, both ways: PAN; K+; Riboflavin; Folate; Ca2+; Pyridoxol; Cl-; Mg; Nitrate; Mn2+; BIOT; L-Proline; L-Tryptophan; Nicotinamide; L-Phenylalanine; Trithionate; Na+; Fe2+; Inosine; Phosphate; L-Methionine; L-Glutamate; L-Valine; D-Fructose; Thiamin; Sulfate; L-Histidine; L-Tyrosine; L-Leucine; Co2+; Deoxyuridine; H2O; H+; Ubiquinol-8; Nitrite; L-Alanine; L-Arginine; L-Asparagine; L-Aspartate; L-Cysteine; L-Glutamine; Glycine; L-Isoleucine; L-Lysine; L-Serine; L-Threonine; D-Glucose.
Boundary reactions, cytosol, leaves the system: Biomass.